Carnitine shuttle (mitochondrial) in Homo sapiens
Subsystem of blankName (saracardoso/Metabolic_Models), a genome-scale metabolic model of Homo sapiens. It holds 112 reactions and 8 genes.

- CoA + O-butanoylcarnitine → butyryl-CoA + L-carnitine in the mitochondria. MAR00161 (EC 2.3.1.7), encoded by CRAT or CPT2. PMID 12133002, 4475632, 5810070. Closed in the default model.
- L-carnitine [cytosol] + O-butanoylcarnitine [mitochondria] ⇌ L-carnitine [mitochondria] + O-butanoylcarnitine [cytosol]. MAR00160, encoded by SLC25A20. PMID 14598172, 18406340, 6361812, 8132483, 1735445, 1988962, 2351134, 2355017, 7892212.
- L-carnitine [mitochondria] + L-octanoylcarnitine [cytosol] ⇌ L-carnitine [cytosol] + L-octanoylcarnitine [mitochondria]. MAR00162, encoded by SLC25A20. PMID 14598172, 18406340, 6361812, 8132483, 1735445, 1988962, 2351134, 2355017, 7892212.
- L-carnitine [cytosol] + O-propanoylcarnitine [mitochondria] ⇌ L-carnitine [mitochondria] + O-propanoylcarnitine [cytosol]. MAR02596, encoded by SLC25A20 or SLC25A29. PMID 14598172, 18406340, 6361812, 8132483, 1735445, 1988962, 2351134, 2355017, 7892212.
- CoA + L-octanoylcarnitine ⇌ L-carnitine + octanoyl-CoA in the mitochondria. MAR00163 (EC 2.3.1.137), encoded by CROT. PMID 1735445, 1988962, 2355017, 6361812, 7892212.
- L-carnitine [mitochondria] + O-acetylcarnitine [cytosol] → L-carnitine [cytosol] + O-acetylcarnitine [mitochondria]. MAR02592, encoded by SLC25A20 or SLC25A29. PMID 14598172, 18406340, 6361812, 8132483, 1735445, 1988962, 2351134, 2355017, 7892212.
- dodecanoylcarnitine [mitochondria] + L-carnitine [cytosol] ⇌ dodecanoylcarnitine [cytosol] + L-carnitine [mitochondria]. MAR02603, encoded by SLC22A9 or SLC22A1 or SLC25A20 or SLC25A29 or SLC22A4.
- L-carnitine [mitochondria] + malonyl-carnitin [cytosol] → L-carnitine [cytosol] + malonyl-carnitin [mitochondria]. MAR02600, encoded by SLC22A9 or SLC22A1 or SLC25A20 or SLC25A29 or SLC22A4. PMID 14598172, 18406340, 6361812, 8132483, 1735445, 1988962, 2351134, 2355017, 7892212. Closed in the default model.
- L-carnitine [cytosol] + tridecanoylcarnitine [mitochondria] → L-carnitine [mitochondria] + tridecanoylcarnitine [cytosol]. MAR02606, encoded by SLC22A9 or SLC22A1 or SLC25A20 or SLC25A29 or SLC22A4. Closed in the default model.
- CoA + dodecanoylcarnitine ⇌ lauroyl-CoA + L-carnitine in the mitochondria. MAR02604 (EC 2.3.1.7), encoded by CRAT or CPT2.
- (9E)-tetradecenoyl-CoA + L-carnitine ⇌ CoA + tetradecenoylcarnitine(5) in the mitochondria. MAR02613 (EC 2.3.1.7), encoded by CRAT or CPT2.
- L-carnitine [cytosol] + tetradecenoylcarnitine(5) [mitochondria] → L-carnitine [mitochondria] + tetradecenoylcarnitine(5) [cytosol]. MAR02612, encoded by SLC22A9 or SLC22A1 or SLC25A20 or SLC25A29 or SLC22A4. Closed in the default model.
- (7Z)-tetradecenoyl-CoA + L-carnitine → CoA + tetradecenoylcarnitine(7) in the mitochondria. MAR02618 (EC 2.3.1.7), encoded by CRAT or CPT2. Closed in the default model.
- L-carnitine [cytosol] + tetradecenoylcarnitine(7) [mitochondria] → L-carnitine [mitochondria] + tetradecenoylcarnitine(7) [cytosol]. MAR02616, encoded by SLC22A9 or SLC22A1 or SLC25A20 or SLC25A29 or SLC22A4. Closed in the default model.
- 5-tetradecenoyl-CoA + L-carnitine → CoA + tetradecenoylcarnitine(9) in the mitochondria. MAR02622 (EC 2.3.1.7), encoded by CRAT or CPT2. Closed in the default model.
- L-carnitine [cytosol] + tetradecenoylcarnitine(9) [mitochondria] → L-carnitine [mitochondria] + tetradecenoylcarnitine(9) [cytosol]. MAR02621, encoded by SLC22A9 or SLC22A1 or SLC25A20 or SLC25A29 or SLC22A4. Closed in the default model.
- CoA + pentadecanoylcarnitine ⇌ L-carnitine + pentadecanoyl-CoA in the mitochondria. MAR02625 (EC 2.3.1.7), encoded by CRAT or CPT2.
- CoA + L-palmitoylcarnitine ⇌ L-carnitine + palmitoyl-CoA in the mitochondria. MAR02630 (EC 2.3.1.7), encoded by CRAT or CPT2. PMID 1735445, 1988962, 2355017, 6361812, 7892212, 7711730.
- 7-hexadecenoyl-CoA + L-carnitine ⇌ CoA + hexadecenoylcarnitine(9) in the mitochondria. MAR02635 (EC 2.3.1.7), encoded by CRAT or CPT2.
- hexadecenoylcarnitine(9) [mitochondria] + L-carnitine [cytosol] → hexadecenoylcarnitine(9) [cytosol] + L-carnitine [mitochondria]. MAR02634, encoded by SLC22A9 or SLC22A1 or SLC25A20 or SLC25A29 or SLC22A4. Closed in the default model.
- CoA + palmitoleoyl-carnitine ⇌ L-carnitine + palmitoleoyl-CoA in the mitochondria. MAR02640 (EC 2.3.1.7), encoded by CRAT or CPT2. PMID 1735445, 1988962, 2355017, 6361812, 7892212.
- CoA + heptadecanoylcarnitine ⇌ heptadecanoyl-CoA + L-carnitine in the mitochondria. MAR02646 (EC 2.3.1.7), encoded by CRAT or CPT2.
- (10Z)-heptadecenoyl-CoA + L-carnitine → CoA + heptadecenoylcarnitine(7) in the mitochondria. MAR02650 (EC 2.3.1.7), encoded by CRAT or CPT2. Closed in the default model.
- heptadecenoylcarnitine(7) [mitochondria] + L-carnitine [cytosol] → heptadecenoylcarnitine(7) [cytosol] + L-carnitine [mitochondria]. MAR02649, encoded by SLC22A9 or SLC22A1 or SLC25A20 or SLC25A29 or SLC22A4. Closed in the default model.
- 9-heptadecenoyl-CoA + L-carnitine → CoA + heptadecenoylcarnitine(8) in the mitochondria. MAR02653 (EC 2.3.1.7), encoded by CRAT or CPT2. Closed in the default model.
- heptadecenoylcarnitine(8) [mitochondria] + L-carnitine [cytosol] → heptadecenoylcarnitine(8) [cytosol] + L-carnitine [mitochondria]. MAR02652, encoded by SLC22A9 or SLC22A1 or SLC25A20 or SLC25A29 or SLC22A4. Closed in the default model.
- CoA + stearoylcarnitine ⇌ L-carnitine + stearoyl-CoA in the mitochondria. MAR02656 (EC 2.3.1.7), encoded by CRAT or CPT2.
- (13Z)-octadecenoyl-CoA + L-carnitine ⇌ CoA + octadecenoylcarnitine(5) in the mitochondria. MAR02659 (EC 2.3.1.7), encoded by CRAT or CPT2.
- L-carnitine [cytosol] + octadecenoylcarnitine(5) [mitochondria] → L-carnitine [mitochondria] + octadecenoylcarnitine(5) [cytosol]. MAR02658, encoded by SLC22A9 or SLC22A1 or SLC25A20 or SLC25A29 or SLC22A4. Closed in the default model.
- (9E)-octadecenoylcarnitine [cytosol] + L-carnitine [mitochondria] → (9E)-octadecenoylcarnitine [mitochondria] + L-carnitine [cytosol]. MAR02667, encoded by SLC22A9 or SLC22A1 or SLC25A20 or SLC25A29 or SLC22A4. Closed in the default model.
- (9E)-octadecenoyl-CoA + L-carnitine ⇌ (9E)-octadecenoylcarnitine + CoA in the mitochondria. MAR02668 (EC 2.3.1.7), encoded by CRAT or CPT2.
- L-carnitine [cytosol] + tetradecanoylcarnitine [mitochondria] → L-carnitine [mitochondria] + tetradecanoylcarnitine [cytosol]. MAR02609, encoded by SLC22A9 or SLC22A1 or SLC25A20 or SLC25A29 or SLC22A4. Closed in the default model.
- L-carnitine [cytosol] + octadecenoylcarnitine(11) [mitochondria] ⇌ L-carnitine [mitochondria] + octadecenoylcarnitine(11) [cytosol]. MAR02670, encoded by SLC22A9 or SLC22A1 or SLC25A20 or SLC25A29 or SLC22A4.
- (7Z)-octadecenoyl-CoA + L-carnitine ⇌ CoA + octadecenoylcarnitine(11) in the mitochondria. MAR02671 (EC 2.3.1.7), encoded by CRAT or CPT2.
- (6Z,9Z)-octadecadienoylcarnitine [cytosol] + L-carnitine [mitochondria] → (6Z,9Z)-octadecadienoylcarnitine [mitochondria] + L-carnitine [cytosol]. MAR02673, encoded by SLC22A9 or SLC22A1 or SLC25A20 or SLC25A29 or SLC22A4. Closed in the default model.
- (6Z,9Z)-octadecadienoyl-CoA + L-carnitine ⇌ (6Z,9Z)-octadecadienoylcarnitine + CoA in the mitochondria. MAR02674 (EC 2.3.1.7), encoded by CRAT or CPT2.
- L-carnitine [cytosol] + pentadecanoylcarnitine [mitochondria] → L-carnitine [mitochondria] + pentadecanoylcarnitine [cytosol]. MAR02624, encoded by SLC22A9 or SLC22A1 or SLC25A20 or SLC25A29 or SLC22A4. Closed in the default model.
- CoA + eicosanoylcarnitine ⇌ eicosanoyl-CoA + L-carnitine in the mitochondria. MAR02680 (EC 2.3.1.7), encoded by CRAT or CPT2.
- eicosenoylcarnitine(7) [mitochondria] + L-carnitine [cytosol] ⇌ eicosenoylcarnitine(7) [cytosol] + L-carnitine [mitochondria]. MAR02682, encoded by SLC22A9 or SLC22A1 or SLC25A20 or SLC25A29 or SLC22A4.
- (13Z)-eicosenoyl-CoA + L-carnitine ⇌ CoA + eicosenoylcarnitine(7) in the mitochondria. MAR02683 (EC 2.3.1.7), encoded by CRAT or CPT2.
- (11Z)-eicosenoyl-CoA + L-carnitine → CoA + eicosenoylcarnitine(9) in the mitochondria. MAR02686 (EC 2.3.1.7), encoded by CRAT or CPT2. Closed in the default model.
- eicosenoylcarnitine(9) [mitochondria] + L-carnitine [cytosol] → eicosenoylcarnitine(9) [cytosol] + L-carnitine [mitochondria]. MAR02685, encoded by SLC22A9 or SLC22A1 or SLC25A20 or SLC25A29 or SLC22A4. Closed in the default model.
- eicosenoylcarnitine(11) [mitochondria] + L-carnitine [cytosol] ⇌ eicosenoylcarnitine(11) [cytosol] + L-carnitine [mitochondria]. MAR02688, encoded by SLC22A9 or SLC22A1 or SLC25A20 or SLC25A29 or SLC22A4.
- 9-eicosenoyl-CoA + L-carnitine ⇌ CoA + eicosenoylcarnitine(11) in the mitochondria. MAR02689 (EC 2.3.1.7), encoded by CRAT or CPT2.
- (8Z,11Z)-eicosadienoylcarnitine [cytosol] + L-carnitine [mitochondria] ⇌ (8Z,11Z)-eicosadienoylcarnitine [mitochondria] + L-carnitine [cytosol]. MAR02691, encoded by SLC22A9 or SLC22A1 or SLC25A20 or SLC25A29 or SLC22A4.
- (8Z,11Z)-eicosadienoyl-CoA + L-carnitine ⇌ (8Z,11Z)-eicosadienoylcarnitine + CoA in the mitochondria. MAR02692 (EC 2.3.1.7), encoded by CRAT or CPT2.
- L-carnitine [cytosol] + L-palmitoylcarnitine [mitochondria] → L-carnitine [mitochondria] + L-palmitoylcarnitine [cytosol]. MAR02629, encoded by SLC22A9 or SLC22A1 or SLC25A20 or SLC25A29 or SLC22A4. PMID 14598172, 18406340, 6361812, 8132483, 1735445, 1988962, 2351134, 2355017, 7892212, 9399886. Closed in the default model.
- (5Z,8Z,11Z)-eicosatrienoylcarnitine [cytosol] + L-carnitine [mitochondria] ⇌ (5Z,8Z,11Z)-eicosatrienoylcarnitine [mitochondria] + L-carnitine [cytosol]. MAR02695, encoded by SLC22A9 or SLC22A1 or SLC25A20 or SLC25A29 or SLC22A4.
- (5Z,8Z,11Z)-eicosatrienoyl-CoA + L-carnitine ⇌ (5Z,8Z,11Z)-eicosatrienoylcarnitine + CoA in the mitochondria. MAR02697 (EC 2.3.1.7), encoded by CRAT or CPT2.
- L-carnitine [cytosol] + palmitoleoyl-carnitine [mitochondria] → L-carnitine [mitochondria] + palmitoleoyl-carnitine [cytosol]. MAR02638, encoded by SLC22A9 or SLC22A1 or SLC25A20 or SLC25A29 or SLC22A4. PMID 14598172, 18406340, 6361812, 8132483, 1735445, 1988962, 2351134, 2355017, 7892212. Closed in the default model.
- heneicosanoylcarnitine [mitochondria] + L-carnitine [cytosol] ⇌ heneicosanoylcarnitine [cytosol] + L-carnitine [mitochondria]. MAR02700, encoded by SLC22A9 or SLC22A1 or SLC25A20 or SLC25A29 or SLC22A4.
- CoA + heneicosanoylcarnitine ⇌ heneicosanoyl-CoA + L-carnitine in the mitochondria. MAR02701 (EC 2.3.1.7), encoded by CRAT or CPT2.
- docosanoylcarnitine [mitochondria] + L-carnitine [cytosol] ⇌ docosanoylcarnitine [cytosol] + L-carnitine [mitochondria]. MAR02703, encoded by SLC22A9 or SLC22A1 or SLC25A20 or SLC25A29 or SLC22A4.
- CoA + docosanoylcarnitine ⇌ docosanoyl-CoA + L-carnitine in the mitochondria. MAR02704 (EC 2.3.1.7), encoded by CRAT or CPT2.
- docosenoylcarnitine [mitochondria] + L-carnitine [cytosol] ⇌ docosenoylcarnitine [cytosol] + L-carnitine [mitochondria]. MAR02706, encoded by SLC22A9 or SLC22A1 or SLC25A20 or SLC25A29 or SLC22A4.
- (13Z)-docosenoyl-CoA + L-carnitine ⇌ CoA + docosenoylcarnitine in the mitochondria. MAR02707 (EC 2.3.1.7), encoded by CRAT or CPT2.
- docosenoylcarnitine(11) [mitochondria] + L-carnitine [cytosol] ⇌ docosenoylcarnitine(11) [cytosol] + L-carnitine [mitochondria]. MAR02709, encoded by SLC22A9 or SLC22A1 or SLC25A20 or SLC25A29 or SLC22A4.
- (11Z)-docosenoyl-CoA + L-carnitine ⇌ CoA + docosenoylcarnitine(11) in the mitochondria. MAR02710 (EC 2.3.1.7), encoded by CRAT or CPT2.
- (6Z,9Z,12Z,15Z)-octadecatetraenoylcarnitine [cytosol] + L-carnitine [mitochondria] → (6Z,9Z,12Z,15Z)-octadecatetraenoylcarnitine [mitochondria] + L-carnitine [cytosol]. MAR02715, encoded by SLC22A9 or SLC22A1 or SLC25A20 or SLC25A29 or SLC22A4. Closed in the default model.
- (6Z,9Z,12Z,15Z)-octadecatetraenoyl-CoA + L-carnitine ⇌ (6Z,9Z,12Z,15Z)-octadecatetraenoylcarnitine + CoA in the mitochondria. MAR02716 (EC 2.3.1.7), encoded by CRAT or CPT2.
- heptadecanoylcarnitine [mitochondria] + L-carnitine [cytosol] → heptadecanoylcarnitine [cytosol] + L-carnitine [mitochondria]. MAR02644, encoded by SLC22A9 or SLC22A1 or SLC25A20 or SLC25A29 or SLC22A4. Closed in the default model.
- (8Z,11Z,14Z,17Z)-eicosatetraenoylcarnitine [cytosol] + L-carnitine [mitochondria] → (8Z,11Z,14Z,17Z)-eicosatetraenoylcarnitine [mitochondria] + L-carnitine [cytosol]. MAR02718, encoded by SLC22A9 or SLC22A1 or SLC25A20 or SLC25A29 or SLC22A4. Closed in the default model.
- (8Z,11Z,14Z,17Z)-eicosatetraenoyl-CoA + L-carnitine ⇌ (8Z,11Z,14Z,17Z)-eicosatetraenoylcarnitine + CoA in the mitochondria. MAR02719 (EC 2.3.1.7), encoded by CRAT or CPT2.
- L-carnitine [cytosol] + stearoylcarnitine [mitochondria] → L-carnitine [mitochondria] + stearoylcarnitine [cytosol]. MAR02655, encoded by SLC22A9 or SLC22A1 or SLC25A20 or SLC25A29 or SLC22A4. Closed in the default model.
- (5Z,8Z,11Z,14Z,17Z)-eicosapentaenoylcarnitine [cytosol] + L-carnitine [mitochondria] ⇌ (5Z,8Z,11Z,14Z,17Z)-eicosapentaenoylcarnitine [mitochondria] + L-carnitine [cytosol]. MAR02722, encoded by SLC22A9 or SLC22A1 or SLC25A20 or SLC25A29 or SLC22A4.
- L-carnitine [cytosol] + octadecenoylcarnitine(7) [mitochondria] → L-carnitine [mitochondria] + octadecenoylcarnitine(7) [cytosol]. MAR02661, encoded by SLC22A9 or SLC22A1 or SLC25A20 or SLC25A29 or SLC22A4. Closed in the default model.
- (5Z,8Z,11Z,14Z,17Z)-eicosapentaenoyl-CoA + L-carnitine → (5Z,8Z,11Z,14Z,17Z)-eicosapentaenoylcarnitine + CoA in the mitochondria. MAR02724 (EC 2.3.1.7), encoded by CRAT or CPT2. Closed in the default model.
- (7Z,10Z,13Z,16Z,19Z)-docosapentaenoylcarnitine [cytosol] + L-carnitine [mitochondria] → (7Z,10Z,13Z,16Z,19Z)-docosapentaenoylcarnitine [mitochondria] + L-carnitine [cytosol]. MAR02727, encoded by SLC22A9 or SLC22A1 or SLC25A20 or SLC25A29 or SLC22A4. Closed in the default model.
- (7Z,10Z,13Z,16Z,19Z)-docosapentaenoyl-CoA + L-carnitine ⇌ (7Z,10Z,13Z,16Z,19Z)-docosapentaenoylcarnitine + CoA in the mitochondria. MAR02729 (EC 2.3.1.7), encoded by CRAT or CPT2.
- L-carnitine [cytosol] + L-oleoylcarnitine [mitochondria] → L-carnitine [mitochondria] + L-oleoylcarnitine [cytosol]. MAR02664, encoded by SLC22A9 or SLC22A1 or SLC25A20 or SLC25A29 or SLC22A4. PMID 14598172, 18406340, 6361812, 8132483, 1735445, 1988962, 2351134, 2355017, 7892212. Closed in the default model.
- (4Z,7Z,10Z,13Z,16Z,19Z)-docosahexaenoyl-CoA + L-carnitine ⇌ CoA + docosahexaenoylcarnitine in the mitochondria. MAR02732 (EC 2.3.1.7), encoded by CRAT or CPT2.
- docosahexaenoylcarnitine [mitochondria] + L-carnitine [cytosol] → docosahexaenoylcarnitine [cytosol] + L-carnitine [mitochondria]. MAR02731, encoded by SLC22A9 or SLC22A1 or SLC25A20 or SLC25A29 or SLC22A4. Closed in the default model.
- (11Z,14Z,17Z)-eicosatrienoylcarnitine [cytosol] + L-carnitine [mitochondria] ⇌ (11Z,14Z,17Z)-eicosatrienoylcarnitine [mitochondria] + L-carnitine [cytosol]. MAR02734, encoded by SLC22A9 or SLC22A1 or SLC25A20 or SLC25A29 or SLC22A4.
- (11Z,14Z,17Z)-eicosatrienoyl-CoA + L-carnitine ⇌ (11Z,14Z,17Z)-eicosatrienoylcarnitine + CoA in the mitochondria. MAR02735 (EC 2.3.1.7), encoded by CRAT or CPT2.
- L-carnitine [cytosol] + nonadecanoylcarnitine [mitochondria] → L-carnitine [mitochondria] + nonadecanoylcarnitine [cytosol]. MAR02676, encoded by SLC22A9 or SLC22A1 or SLC25A20 or SLC25A29 or SLC22A4. Closed in the default model.
- 13,16,19-docosatrienoylcarnitine [cytosol] + L-carnitine [mitochondria] ⇌ 13,16,19-docosatrienoylcarnitine [mitochondria] + L-carnitine [cytosol]. MAR02737, encoded by SLC22A9 or SLC22A1 or SLC25A20 or SLC25A29 or SLC22A4.
- 13,16,19-docosatrienoyl-CoA + L-carnitine ⇌ 13,16,19-docosatrienoylcarnitine + CoA in the mitochondria. MAR02738 (EC 2.3.1.7), encoded by CRAT or CPT2.
- eicosanoylcarnitine [mitochondria] + L-carnitine [cytosol] → eicosanoylcarnitine [cytosol] + L-carnitine [mitochondria]. MAR02679, encoded by SLC22A9 or SLC22A1 or SLC25A20 or SLC25A29 or SLC22A4. Closed in the default model.
- 10,13,16,19-docosatetraenoylcarnitine [cytosol] + L-carnitine [mitochondria] ⇌ 10,13,16,19-docosatetraenoylcarnitine [mitochondria] + L-carnitine [cytosol]. MAR02740, encoded by SLC22A9 or SLC22A1 or SLC25A20 or SLC25A29 or SLC22A4.
- 10,13,16,19-docosatetraenoyl-CoA + L-carnitine ⇌ 10,13,16,19-docosatetraenoylcarnitine + CoA in the mitochondria. MAR02741 (EC 2.3.1.7), encoded by CRAT or CPT2.
- L-carnitine [cytosol] + octadecatrienoylcarnitine [mitochondria] → L-carnitine [mitochondria] + octadecatrienoylcarnitine [cytosol]. MAR02712, encoded by SLC22A9 or SLC22A1 or SLC25A20 or SLC25A29 or SLC22A4. Closed in the default model.
- CoA + gamma-linolenoylcarnitine ⇌ gamma-linolenoyl-CoA + L-carnitine in the mitochondria. MAR02750 (EC 2.3.1.7), encoded by CRAT or CPT2.
- CoA + eicosatrienoylcarnitine ⇌ dihomo-gamma-linolenoyl-CoA + L-carnitine in the mitochondria. MAR02754 (EC 2.3.1.7), encoded by CRAT or CPT2.
- arachidonyl-carnitine [mitochondria] + L-carnitine [cytosol] ⇌ arachidonyl-carnitine [cytosol] + L-carnitine [mitochondria]. MAR02757, encoded by SLC22A9 or SLC22A1 or SLC25A20 or SLC25A29 or SLC22A4.
- (7Z,10Z,13Z,16Z)-docosatetraenoyl-CoA + L-carnitine ⇌ CoA + ocosatetraenoylcarnitine in the mitochondria. MAR02761 (EC 2.3.1.7), encoded by CRAT or CPT2.
- L-carnitine [cytosol] + ocosatetraenoylcarnitine [mitochondria] → L-carnitine [mitochondria] + ocosatetraenoylcarnitine [cytosol]. MAR02760, encoded by SLC22A9 or SLC22A1 or SLC25A20 or SLC25A29 or SLC22A4. Closed in the default model.
- (4Z,7Z,10Z,13Z,16Z)-docosapentaenoylcarnitine [cytosol] + L-carnitine [mitochondria] → (4Z,7Z,10Z,13Z,16Z)-docosapentaenoylcarnitine [mitochondria] + L-carnitine [cytosol]. MAR02764, encoded by SLC22A9 or SLC22A1 or SLC25A20 or SLC25A29 or SLC22A4. Closed in the default model.
- (4Z,7Z,10Z,13Z,16Z)-docosapentaenoyl-CoA + L-carnitine ⇌ (4Z,7Z,10Z,13Z,16Z)-docosapentaenoylcarnitine + CoA in the mitochondria. MAR02766 (EC 2.3.1.7), encoded by CRAT or CPT2.
- L-carnitine [cytosol] + linoleic-carnitine [mitochondria] → L-carnitine [mitochondria] + linoleic-carnitine [cytosol]. MAR02744, encoded by SLC22A9 or SLC22A1 or SLC25A20 or SLC25A29 or SLC22A4. Closed in the default model.
- eicosadienoylcarnitine [mitochondria] + L-carnitine [cytosol] ⇌ eicosadienoylcarnitine [cytosol] + L-carnitine [mitochondria]. MAR02769, encoded by SLC22A9 or SLC22A1 or SLC25A20 or SLC25A29 or SLC22A4.
- (11Z,14Z)-eicosadienoyl-CoA + L-carnitine ⇌ CoA + eicosadienoylcarnitine in the mitochondria. MAR02770 (EC 2.3.1.7), encoded by CRAT or CPT2.
- (13Z,16Z)-docosadienoylcarnitine [cytosol] + L-carnitine [mitochondria] ⇌ (13Z,16Z)-docosadienoylcarnitine [mitochondria] + L-carnitine [cytosol]. MAR02772, encoded by SLC22A9 or SLC22A1 or SLC25A20 or SLC25A29 or SLC22A4.
- (13Z,16Z)-docosadienoyl-CoA + L-carnitine ⇌ (13Z,16Z)-docosadienoylcarnitine + CoA + H+ in the mitochondria. MAR02773 (EC 2.3.1.7), encoded by CRAT or CPT2.
- gamma-linolenoylcarnitine [mitochondria] + L-carnitine [cytosol] → gamma-linolenoylcarnitine [cytosol] + L-carnitine [mitochondria]. MAR02748, encoded by SLC22A9 or SLC22A1 or SLC25A20 or SLC25A29 or SLC22A4. Closed in the default model.
- 10,13,16-docosatrienoylcarnitine [cytosol] + L-carnitine [mitochondria] ⇌ 10,13,16-docosatrienoylcarnitine [mitochondria] + L-carnitine [cytosol]. MAR02775, encoded by SLC22A9 or SLC22A1 or SLC25A20 or SLC25A29 or SLC22A4.
- 10,13,16-docosatrienoyl-CoA + L-carnitine ⇌ 10,13,16-docosatrienoylcarnitine + CoA in the mitochondria. MAR02776 (EC 2.3.1.7), encoded by CRAT or CPT2.
- eicosatrienoylcarnitine [mitochondria] + L-carnitine [cytosol] → eicosatrienoylcarnitine [cytosol] + L-carnitine [mitochondria]. MAR02753, encoded by SLC22A9 or SLC22A1 or SLC25A20 or SLC25A29 or SLC22A4. Closed in the default model.
- 4(R),8-dimethyl-nonanoyl-CoA + L-carnitine ⇌ 4,8-dimethylnonanoylcarnitine + CoA in the mitochondria. MAR03519, no gene assigned.
- 4,8-dimethylnonanoylcarnitine [cytosol] + L-carnitine [mitochondria] → 4,8-dimethylnonanoylcarnitine [mitochondria] + L-carnitine [cytosol]. MAR03520, no gene assigned. Closed in the default model.
- 2(S),6-dimethyl-heptanoyl-CoA + L-carnitine → 2,6-dimethylheptanoyl-carnitine + CoA in the mitochondria. MAR08417, no gene assigned. Closed in the default model.
- 2,6-dimethylheptanoyl-carnitine [cytosol] + L-carnitine [mitochondria] → 2,6-dimethylheptanoyl-carnitine [mitochondria] + L-carnitine [cytosol]. MAR08418, no gene assigned. Closed in the default model.
- CoA + malonyl-carnitin → L-carnitine + malonyl-CoA in the mitochondria. MAR02601 (EC 2.3.1.7), encoded by CRAT or CPT2. PMID 1735445, 1988962, 2355017, 6361812, 7892212. Closed in the default model.
- CoA + O-acetylcarnitine → acetyl-CoA + L-carnitine in the mitochondria. MAR02593 (EC 2.3.1.7), encoded by CRAT or CPT2. PMID 14598172, 2351134, 6361812, 8132483. Closed in the default model.
- CoA + O-propanoylcarnitine → L-carnitine + propanoyl-CoA in the mitochondria. MAR02598 (EC 2.3.1.7), encoded by CRAT or CPT2. PMID 12133002, 4475632, 5810070. Closed in the default model.
- CoA + tridecanoylcarnitine → L-carnitine + tridecanoyl-CoA in the mitochondria. MAR02607 (EC 2.3.1.7), encoded by CRAT or CPT2. Closed in the default model.
- CoA + tetradecanoylcarnitine → L-carnitine + myristoyl-CoA in the mitochondria. MAR02610 (EC 2.3.1.7), encoded by CRAT or CPT2. Closed in the default model.
- CoA + octadecenoylcarnitine(7) → cis-vaccenoyl-CoA + L-carnitine in the mitochondria. MAR02662 (EC 2.3.1.7), encoded by CRAT or CPT2. Closed in the default model.
- CoA + L-oleoylcarnitine → L-carnitine + oleoyl-CoA in the mitochondria. MAR02665 (EC 2.3.1.7), encoded by CRAT or CPT2. PMID 1735445, 1988962, 2355017, 6361812, 7892212. Closed in the default model.
- CoA + nonadecanoylcarnitine → L-carnitine + nonadecanoyl-CoA in the mitochondria. MAR02677 (EC 2.3.1.7), encoded by CRAT or CPT2. Closed in the default model.
- CoA + octadecatrienoylcarnitine → L-carnitine + linolenoyl-CoA in the mitochondria. MAR02713 (EC 2.3.1.7), encoded by CRAT or CPT2. Closed in the default model.
- CoA + linoleic-carnitine → L-carnitine + linoleoyl-CoA in the mitochondria. MAR02745 (EC 2.3.1.7), encoded by CRAT or CPT2.
- arachidonyl-carnitine + CoA → arachidonyl-CoA + L-carnitine in the mitochondria. MAR02758 (EC 2.3.1.7), encoded by CRAT or CPT2. Closed in the default model.